De Novo Triacylglycerol Biosynthesis TG(20:3(5Z,8Z,11Z)/20:0/20:5(5Z,8Z,11Z,14Z,17Z)) (SMP0023066, PW023941)

Organism: Homo sapiens
Category: Metabolic

Reactions and transport
1. NADH + Dihydroxyacetone phosphate + Hydrogen Ion => NAD + Glycerol 3-phosphate; catalysed by Glycerol-3-phosphate dehydrogenase [NAD(+)], cytoplasmic (GPD1)
2. Meadoyl-CoA + Glycerol 3-phosphate => Coenzyme A + LPA(20:3(5Z,8Z,11Z)/0:0); catalysed by Glycerol-3-phosphate acyltransferase 1, mitochondrial (GPAM)
3. Eicosanoyl-CoA + LPA(20:3(5Z,8Z,11Z)/0:0) => Coenzyme A + PA(20:3(5Z,8Z,11Z)/20:0); catalysed by 1-acyl-sn-glycerol-3-phosphate acyltransferase alpha (AGPAT1)
4. Water + PA(20:3(5Z,8Z,11Z)/20:0) => DG(20:3(5Z,8Z,11Z)/20:0/0:0) + Phosphate; catalysed by Phosphatidate phosphatase LPIN1 (LPIN1)
5. Eicosapentaenoyl-CoA + DG(20:3(5Z,8Z,11Z)/20:0/0:0) => Coenzyme A + TG(20:3(5Z,8Z,11Z)/20:0/20:5(5Z,8Z,11Z,14Z,17Z)); catalysed by Diacylglycerol O-acyltransferase 1 (DGAT1)

Linked pathways
Glycolysis via Dihydroxyacetone phosphate

Proteins
Glycerol-3-phosphate acyltransferase 1, mitochondrial (GPAM, Q9HCL2); Glycerol-3-phosphate dehydrogenase [NAD(+)], cytoplasmic (GPD1, P21695); 1-acyl-sn-glycerol-3-phosphate acyltransferase alpha (AGPAT1, Q99943); Diacylglycerol O-acyltransferase 1 (DGAT1, O75907); Phosphatidate phosphatase LPIN1 (LPIN1, Q14693)

Metabolites
Coenzyme A; DG(20:3(5Z,8Z,11Z)/20:0/0:0); Dihydroxyacetone phosphate; Eicosanoyl-CoA; Eicosapentaenoyl-CoA; Glycerol 3-phosphate; Hydrogen Ion; LPA(20:3(5Z,8Z,11Z)/0:0); Meadoyl-CoA; NAD; NADH; PA(20:3(5Z,8Z,11Z)/20:0); Phosphate; TG(20:3(5Z,8Z,11Z)/20:0/20:5(5Z,8Z,11Z,14Z,17Z)); Water

Description
A triglyceride (TG, triacylglycerol, TAG, or triacylglyceride) is an ester derived from glycerol and three fatty acids. Triglycerides are the main constituents of body fat in humans and other animals, as well as vegetable fat. They are also present in the blood to enable the bidirectional transference of adipose fat and blood glucose from the liver, and are a major component of human skin oils. (Wikipedia) De novo biosynthesis of triglycerides is also known as the phosphatidic acid pathway, and it is mainly associated with the liver and adipose tissue. All membrane-localized enzymes are coloured dark green in the image. First, dihydroxyacetone phosphate (or glycerone phosphate) from glycolysis is used by the cytosolic enzyme glycerol-3-phosphate dehydrogenase [NAD(+)] to synthesize sn-glycerol 3-phosphate. Second, the mitochondrial outer membrane enzyme glycerol-3-phosphate acyltransferase esterifies an acyl-group to the sn-1 position of sn-glycerol 3-phosphate to form 1-acyl-sn-glycerol 3-phosphate (lysophosphatidic acid or LPA). The next three steps are localized to the endoplasmic reticulum membrane. The enzyme 1-acyl-sn-glycerol-3-phosphate acyltransferase converts LPA into phosphatidic acid (1,2-diacyl-sn-glycerol 3-phosphate) by esterifying an acyl-group to the sn-2 position of the glycerol backbone. Next, magnesium-dependent phosphatidate phosphatase catalyzes the conversion of phosphatidic acid into diacylglycerol. Last, the enzyme diacylglycerol O-acyltransferase synthesizes triacylglycerol from diacylglycerol and a fatty acyl-CoA.

References
PMID 18238778, PMID 21873652, PMID 16214399, PMID 8944226, PMID 24549054, PMID 7772607, PMID 14702039, PMID 17974005